D-Glutamine and D-glutamate metabolism in Francisella tularensis subsp. tularensis WY96-3418
Subsystem of 418136.12 (emmamglass/PATHGENN), a genome-scale metabolic model of Francisella tularensis subsp. tularensis WY96-3418. It holds 4 reactions and 5 genes.
The model file names no subsystems; reactions are grouped by the subsystem or pathway that their identifiers have in BiGG, VMH, KEGG or MetaCyc, so a group may be only a fragment of its pathway.
Gene identifiers with a prefix, such as ftw:FTW_1852, appear to be sequence matches in KEGG and can belong to other species.

reaction | equation | compartment | EC | gene rule | PMID
rxn02286_c: UDP-N-acetylmuramate:L-alanine ligase (ADP-forming) | UDP-MurNAc + ATP + L-Alanine => UDP-N-acetylmuramoyl-L-alanine + ADP + Phosphate + H+ | cytosol | 6.3.2.8 | ftw:FTW_1852 or ceu:A7L45_15570 | -
rxn02008_c: UDP-N-acetylmuramoyl-L-alanine:D-glutamate ligase(ADP-forming) | D-Glutamate + UDP-N-acetylmuramoyl-L-alanine + ATP => UDP-N-acetylmuramoyl-L-alanyl-D-glutamate + ADP + Phosphate + H+ | cytosol | 6.3.2.9 | ftw:FTW_1619 | -
rxn01153_c: D-Glutamine amidohydrolase | D-Glutamine + H2O => NH3 + D-Glutamate | cytosol | 3.5.1.2, 3.5.1.35, 3.5.1.38 | ftu:FTT_0195c | -
rxn00193_c: Glutamate Racemase | L-Glutamate <=> D-Glutamate | cytosol | 5.1.1.3 | ftu:FTT_1197c | -